Cecum.out.p_ctg.gfa.seq.fa.len.linear.fa.bin.762 (ParkinsonLab/ChickenGIT_modeling): acetylene degradation
Organism: an organism or community that the file does not name
21 reactions and 9 genes.

1. ATP:acetate phosphotransferase (rxn00225_c0), EC 2.7.2.1
   ATP + Acetate <=> ADP + Acetylphosphate  (cytosol)
   Genes: sequence_2_724194_725384 or sequence_2_725713_726882 or sequence_2_727138_728304
   KEGG R00315; MetaNetX MNXR95269

2. acetyl-CoA:phosphate acetyltransferase (rxn00173_c0), EC 2.3.1.8
   Phosphate + Acetyl-CoA <=> CoA + Acetylphosphate  (cytosol)
   Genes: sequence_2_723036_724025
   KEGG R00230; MetaNetX MNXR103319

3. Ethanol:NAD+ oxidoreductase (rxn00543_c0), EC 1.1.1.1
   NAD + Ethanol <=> H+ + Acetaldehyde + NADH  (cytosol)
   Genes: sequence_1_340831_343410
   KEGG R00754; MetaNetX MNXR95725

4. acetaldehyde:NAD+ oxidoreductase (CoA-acetylating) (rxn00171_c0), EC 1.2.1.10
   CoA + NAD + Acetaldehyde <=> H+ + Acetyl-CoA + NADH  (cytosol)
   Genes: sequence_1_340861_343416
   KEGG R00228; MetaNetX MNXR95210

5. Glycerol:NAD+ oxidoreductase (rxn00763_c0), EC 1.1.1.1
   NAD + Glycerol <=> H+ + NADH + D-Glyceraldehyde  (cytosol)
   Genes: sequence_1_340831_343410 or sequence_1_813245_814333
   KEGG R01036; MetaNetX MNXR95709

6. butanal:NAD+ oxidoreductase (CoA-acylating) (rxn00869_c0), EC 1.2.1.57
   CoA + NAD + Butanal <=> H+ + NADH + Butyryl-CoA  (cytosol)
   Genes: sequence_1_340822_343404
   KEGG R01172; MetaNetX MNXR96320

7. Retinol:NAD+ oxidoreductase (rxn01530_c0), EC 1.1.1.1
   NAD + Retinol <=> H+ + NADH + Retinal  (cytosol)
   Genes: sequence_1_340831_343410
   KEGG R02124; MetaNetX MNXR103439

8. Propane-1,3-diol:NAD+ 1-oxidoreductase (rxn01710_c0), EC 1.1.1.1
   H+ + NADH + Propanal <=> NAD + Optal  (cytosol)
   Genes: sequence_1_340831_343410 or sequence_1_749121_750272
   KEGG R02377; MetaNetX MNXR95727

9. Phenylethylalcohol:NAD+ oxidoreductase (rxn01902_c0), EC 1.1.1.1
   NAD + 2-phenylethanol <=> H+ + NADH + alpha-Tolualdehyde  (cytosol)
   Genes: sequence_1_340831_343410
   KEGG R02611; MetaNetX MNXR95722

10. 4-Hydroxyphenylethanol:NAD+ oxidoreductase (rxn02996_c0), EC 1.1.1.1
   NAD + Tyrosol <=> H+ + NADH + 4-Hydroxyphenylacetaldehyde  (cytosol)
   Genes: sequence_1_340831_343410
   KEGG R04304; MetaNetX MNXR108795

11. rxn03282 (rxn03282_c0), EC 1.1.1.1
   NAD + 5beta-Cholestane-3alpha,7alpha,26-triol <=> H+ + NADH + 3alpha,7alpha-Dihydroxy-5beta-cholestan-26-al  (cytosol)
   Genes: sequence_1_340831_343410
   KEGG R04805; MetaNetX MNXR109129

12. 3,4-Dihydroxyphenylethyleneglycol:NAD+ oxidoreductase (rxn03333_c0), EC 1.1.1.1
   NAD + 3,4-Dihydroxyphenylethyleneglycol <=> H+ + NADH + 3,4-Dihydroxymandelaldehyde  (cytosol)
   Genes: sequence_1_340831_343410
   KEGG R04880; MetaNetX MNXR94833

13. 3-Methylbutanol:NAD(P) oxidoreductase (rxn03955_c0), EC 1.1.1.1
   NAD + Isoamyl alcohol <=> H+ + NADH + 3-Methylbutanal  (cytosol)
   Genes: sequence_1_340831_343410
   MetaNetX MNXR95720

14. 1-hydroxymethylnaphthalene:NAD+ oxidoreductase (rxn04726_c0), EC 1.1.1.1
   NAD + 1-Naphthalenemethanol <=> H+ + NADH + 1-Naphthaldehyde  (cytosol)
   Genes: sequence_1_340831_343410
   KEGG R06917; MetaNetX MNXR110642

15. (2-naphthyl)methanol:NAD+ oxidoreductase (rxn04736_c0), EC 1.1.1.1
   NAD + (2-Naphthyl)methanol <=> H+ + NADH + 2-Naphthaldehyde  (cytosol)
   Genes: sequence_1_340831_343410
   KEGG R06927; MetaNetX MNXR110652

16. Trichloroethanol:NAD+ oxidoreductase (rxn04908_c0), EC 1.1.1.1
   H+ + NADH + Chloral hydrate => H2O + NAD + Trichloroethanol  (cytosol)
   Genes: sequence_1_340831_343410
   KEGG R07105; MetaNetX MNXR110813

17. alcophosphamide:NAD+ oxidoreductase (rxn11809_c0), EC 1.1.1.1
   H+ + NADH + Aldophosphamide <=> NAD + Alcophosphamide  (cytosol)
   Genes: sequence_1_340831_343410
   KEGG R08281; MetaNetX MNXR111836

18. 2-phenyl-1,3-propanediol monocarbamate:NAD+ oxidoreductase (rxn11834_c0), EC 1.1.1.1
   NAD + 2-Phenyl-1,3-propanediol monocarbamate <=> H+ + NADH + 3-Carbamoyl-2-phenylpropionaldehyde  (cytosol)
   Genes: sequence_1_340831_343410
   KEGG R08306; MetaNetX MNXR111858

19. 4-hydroxy-5-phenyltetrahydro-1,3-oxazin-2-one:NAD+ oxidoreductase (rxn11838_c0), EC 1.1.1.1
   NAD + 4-Hydroxy-5-phenyltetrahydro-1,3-oxazin-2-one <=> H+ + NADH + 5-Phenyl-1,3-oxazinane-2,4-dione  (cytosol)
   Genes: sequence_1_340831_343410
   KEGG R08310; MetaNetX MNXR111862

20. trans-3-Chloro-2-propene-1-ol:NAD+ oxidoreductase (rxn14054_c0), EC 1.1.1.1
   NAD + trans-3-Chloro-2-propene-1-ol <=> H+ + NADH + 3-Chloroallyl aldehyde  (cytosol)
   Genes: sequence_1_340831_343410
   KEGG R05233; MetaNetX MNXR109409

21. cis-3-Chloro-2-propene-1-ol:NAD+ oxidoreductase (rxn14089_c0), EC 1.1.1.1
   NAD + cis-3-Chloro-2-propene-1-ol <=> H+ + NADH + cis-3-Chloroallyl aldehyde  (cytosol)
   Genes: sequence_1_340831_343410
   KEGG R05234; MetaNetX MNXR109410